One subsystem of rm_E_siliculosus (natJimenez/eukaryo_methods), a genome-scale metabolic model of an organism or community that the file does not name: 9 reactions and 15 genes.
The model file names no subsystems; reactions are grouped by the subsystem or pathway that their identifiers have in BiGG, VMH, KEGG or MetaCyc, so a group may be only a fragment of its pathway.

1. D-glucuronate reductase, EC 1.1.1.19
   aldehydo-D-glucuronate + NADPH + H+ → L-gulonate + NADP+  (system)
   Genes: CBJ30928.1

2. xyulokinase;xylulokinase;xylulose kinase;D-xyulokinase;D-xylulokinase;D-xylulose kinase, EC 2.7.1.17
   ATP + D-xylulose → ADP + H+ + D-xylulose 5-phosphate  (system)
   Genes: CBJ25521.1 or CBJ33890.1

3. UDP-D-glucuronate pyrophosphorylase;glucuronate-1-phosphate uridylyltransferase, EC 2.7.7.44
   alpha-D-glucuronate 1-phosphate + H+ + UTP ⇌ diphosphate + UDP-alpha-D-glucuronate  (system)
   Genes: CBN77525.1

4. D-galacturonate reductase, EC 1.1.1.365
   aldehydo-D-galacturonate + NADPH + H+ → aldehydo-L-galactonate + NADP+  (system)
   Genes: CBN79316.1
   Evidence: PMID 17090924, 12524550

5. L-xylulose reductase, EC 1.1.1.10
   NADP+ + xylitol ⇌ L-xylulose + NADPH + H+  (system)
   Genes: CBJ28015.1 or CBJ28016.1 or CBJ28018.1 or CBJ31195.1

6. D-ribulokinase, EC 2.7.1.47
   ATP + D-ribulose ⇌ ADP + H+ + D-ribulose 5-phosphate  (system)
   Genes: CBJ31418.1

7. UDP-glucose pyrophosphorylase;UTPmdashglucose-1-phosphate uridylyltransferase;UTP-glucose-1-phosphate uridylyltransferase;UTP:glucose-1-phosphate uridylyltransferase;UDP-D-glucose pyrophosphorylase;UTP--glucose-1-phosphate uridylyltransferase;UDP-galactose/glucose pyrophosphorylase, EC 2.7.7.64, 2.7.7.9
   alpha-D-glucopyranose 1-phosphate + H+ + UTP ⇌ UDP-alpha-D-glucose + diphosphate  (system)
   Genes: CBJ29352.1 or CBN77524.1 or CBN77525.1 or CBN79565.1
   Evidence: PMID 16829585

8. UDP-glucose dehydrogenase;UDP-glucose 6-dehydrogenase, EC 1.1.1.22
   UDP-alpha-D-glucose + 2 NAD+ + H2O → 2 NADH + 3 H+ + UDP-alpha-D-glucuronate  (system)
   Genes: CBJ28343.1

9. D-mannonate dehydrogenase;D-mannonate oxidoreductase, EC 1.1.1.57
   D-mannonate + NAD+ ⇌ FRUCTURONATE + NADH + H+  (system)
   Genes: CBJ29121.1

Genes: CBJ30928.1, CBJ25521.1, CBJ33890.1, CBN77525.1, CBJ28343.1, CBN79316.1, CBJ28015.1, CBJ28016.1, CBJ28018.1, CBJ31195.1, CBJ31418.1, CBJ29352.1, CBN77524.1, CBN79565.1, CBJ29121.1

Subsystem: Pentose and glucuronate interconversions